bin.4.permissive (franciscozorrilla/metaGEM): Cysteine Metabolism
Organism: an organism or community that the file does not name
6 reactions and 2 genes.
The model file names no subsystems; reactions are grouped by the subsystem or pathway that their identifiers have in BiGG, VMH, KEGG or MetaCyc, so a group may be only a fragment of its pathway.

1. Cysteine synthase  Thiosulfate, EC 2.5.1.47, 2.5.1.49, 4.2.99.8
   O-Acetyl-L-serine + Reduced thioredoxin + Thiosulfate <=> Acetate + L-Cysteine + H+ + Sulfite + Oxidized thioredoxin  (cytosol)
   Genes: NODE_25_length_32087_cov_5_075268

2. Alanyl aminopeptidase (cys-gly), EC 3.4.13.18
   Cys-Gly + H2O => L-Cysteine + Glycine  (cytosol)

3. Cysteine synthase, EC 2.5.1.65
   O-Acetyl-L-serine + Hydrogen sulfide => Acetate + L-Cysteine + H+  (cytosol)
   Genes: NODE_25_length_32087_cov_5_075268

4. Cysteine synthase, EC 2.5.1.47, 2.5.1.65
   O-Acetyl-L-serine + Hydrogen sulfide => Acetate + L-Cysteine  (cytosol)
   Genes: NODE_25_length_32087_cov_5_075268

5. Sulfate adenyltransferase, EC 2.7.7.4
   ATP + GTP + H2O + Sulfate => Adenosine 5'-phosphosulfate + GDP + Phosphate + Diphosphate  (cytosol)
   Genes: NODE_28_length_27768_cov_5_169235

6. O-acetyl-L-serine sulfhydrylase, EC 2.5.1.47
   O-Acetyl-L-serine + Thiosulfate => Acetate + S-Sulfo-L-cysteine  (cytosol)
   Genes: NODE_25_length_32087_cov_5_075268

Genes: NODE_25_length_32087_cov_5_075268, NODE_28_length_27768_cov_5_169235